Valine, leucine, and isoleucine metabolism in Limosilactobacillus reuteri MM2-3
Subsystem of Lactobacillus_reuteri_MM2_3_ (opencobra/cobratoolbox), a genome-scale metabolic model of Limosilactobacillus reuteri MM2-3. It holds 7 reactions and 6 genes.

1. 2-Acetolactate pyruvate-lyase (carboxylating) (ACLS_b), EC 2.2.1.6
   (S)-2-Acetolactate + Thiamine diphosphate <-> Hydroxy ethyl Thiamin diphosphate + pyruvate  (cytosol)
   Genes: 585517.3.peg.536

2. pyruvatethiamin diphosphate acetaldehydetransferase (ACLS_a)
   H+ + pyruvate + Thiamine diphosphate -> CO2 + Hydroxy ethyl Thiamin diphosphate  (cytosol)
   Genes: (585517.3.peg.1275 and 585517.3.peg.1276) or 585517.3.peg.536

3. 3 hydroxyisobutyrate dehydrogenase (HIBD)
   3-hydroxy-2-methylpropanoate + NAD+ -> 2-methyl-3-oxopropanoate + H+ + NADH  (cytosol)
   Genes: 585517.3.peg.506

4. Lipoamide synthase (LPAMS)
   S-Acetyldihydrolipoamide + Thiamine diphosphate -> Hydroxy ethyl Thiamin diphosphate + lipoamide  (cytosol)
   Genes: 585517.3.peg.1275 and 585517.3.peg.1276

5. 2-Methylacetyl-CoA thiolase (MACCOAT), EC 2.3.1.16, 2.3.1.9
   2-methylacetoacetyl-CoA(4-) + CoA -> Acetyl-CoA + Propanoyl-CoA  (cytosol)
   Genes: 585517.3.peg.459

6. methylmalonate-semialdehyde dehydrogenase (propanol) (MMSAD2), EC 1.2.1.87
   CoA + NAD+ + Propanal -> H+ + NADH + Propanoyl-CoA  (cytosol)
   Genes: 585517.3.peg.192

7. 2-Oxo-4-methyl-3-carboxypentanoate decarboxylation (OMCDC), EC 1.1.1.85
   3-Carboxy-4-methyl-2-oxopentanoate + H+ -> 4-methyl-2-oxopentanoate + CO2  (cytosol)